One subsystem of blankName (saracardoso/Metabolic_Models), a genome-scale metabolic model of Homo sapiens: 94 reactions and 109 genes.

1. MAR00448, EC 2.7.1.30
   ATP + glycerol -> ADP + H+ + sn-glycerol-3-phosphate  (mitochondria)
   Genes: GK5 or GK2 or GK or GK3
   Evidence: PMID 6316940 Closed in the default model.

2. MAR00579, EC 2.3.1.15
   sn-glycerol-3-phosphate + acyl-CoA pool -> CoA + 1-acylglycerol-3P pool  (mitochondria)
   Genes: GPAM or GPAT3 or GPAT4 or GPAT2
   Evidence: PMID 12573444, 17170135, 17389595

3. MAR00580, EC 2.3.1.51
   1-acylglycerol-3P pool + acyl-CoA pool -> CoA + phosphatidate-CL pool  (mitochondria)
   Genes: ABHD5 or AGPAT4 or MBOAT2 or AGPAT5 or AGPAT3 or AGPAT2 or MBOAT1 or LCLAT1 or AGPAT1
   Evidence: PMID 16620771

4. MAR00581, EC 2.7.7.41
   CTP + H+ + phosphatidate-CL pool -> CDP-diacylglycerol-CL pool + PPi  (mitochondria)
   Genes: CDS2 or CDS1
   Evidence: PMID 1330695, 9115637

5. MAR00582, EC 2.7.8.5
   CDP-diacylglycerol-CL pool + sn-glycerol-3-phosphate -> CMP + H+ + PGP-CL pool  (mitochondria)
   Genes: PGS1
   Evidence: PMID 10799718, 12531542, 566612

6. MAR00584, EC 3.1.3.27
   H2O + PGP-CL pool -> PG-CL pool + Pi  (mitochondria)
   Evidence: PMID 10799718, 12531542, 566612

7. MAR00586, EC 2.7.8.-
   CDP-diacylglycerol-CL pool + PG-CL pool -> CL pool + CMP + H+  (mitochondria)
   Genes: CRLS1
   Evidence: PMID 10799718, 12531542, 1550861, 566612, 7833797

8. MAR00481, EC 1.1.1.8
   DHAP + H+ + NADH -> NAD+ + sn-glycerol-3-phosphate  (peroxisome)
   Genes: GPD1L or GPD1
   Evidence: PMID 17045662, 7772607 Closed in the default model.

9. MAR00589, EC 2.3.1.51
   1-acylglycerol-3P pool + acyl-CoA pool -> CoA + phosphatidate-LD-PC pool  (cytosol)
   Genes: ABHD5 or AGPAT4 or MBOAT2 or AGPAT5 or AGPAT3 or AGPAT2 or MBOAT1 or LCLAT1 or AGPAT1
   Evidence: PMID 16620771 Closed in the default model.

10. MAR00597, EC 3.1.3.4
   H2O + phosphatidate-LD-PC pool -> 1,2-diacylglycerol-LD-PC pool + Pi  (cytosol)
   Genes: PLPP1 or LPIN2 or PLPPR2 or PLPPR4 or PLPPR3 or LPIN3 or LPIN1 or PLPP2 or PLPP5 or PLPP3 or PLPP4
   Evidence: PMID 8403799, 9370313 Closed in the default model.

11. MAR00625, EC 2.7.8.2
   1,2-diacylglycerol-LD-PC pool + CDP-choline -> CMP + H+ + PC-LD pool  (cytosol)
   Genes: CHPT1 or CEPT1
   Evidence: PMID 3029085, 6295501

12. MAR00623, EC 2.7.8.29
   PC-LD pool + serine -> choline + PS-LD pool  (cytosol)
   Genes: PTDSS1
   Evidence: PMID 10718344, 10600531

13. MAR00636, EC 2.7.1.32
   ATP + choline -> ADP + H+ + phosphocholine  (cytosol)
   Genes: CHKB or CHKA
   Evidence: PMID 11964179, 1618328, 199433, 9370318

14. MAR00638, EC 2.7.7.15
   CTP + H+ + phosphocholine -> CDP-choline + PPi  (cytosol)
   Genes: PCYT1B or PCYT1A
   Evidence: PMID 10480912, 2557076, 8385107, 9593753

15. MAR00468, EC 2.7.8.2
   1,2-diacylglycerol-bile-PC pool + CDP-choline -> bile-PC pool + CMP + H+  (cytosol)
   Genes: CHPT1 or CEPT1
   Evidence: PMID 3029085, 6295501

16. MAR08424, EC 3.1.3.75
   H2O + phosphocholine -> choline + Pi  (cytosol)
   Genes: PHOSPHO1 Closed in the default model.

17. MAR00640, EC 2.3.1.6
   acetyl-CoA + choline -> acetylcholine + CoA  (cytosol)
   Genes: CHAT Closed in the default model.

18. MAR00641, EC 3.1.1.7, 3.1.1.8
   acetylcholine + H2O -> acetate + choline + H+  (cytosol)
   Genes: ACHE or BCHE Closed in the default model.

19. MAR00627, EC 4.1.1.65
   H+ + PS-LD pool -> CO2 + PE-LD pool  (cytosol)
   Genes: PISD

20. MAR00622, EC 2.7.8.29
   PE-LD pool + serine -> ethanolamine + PS-LD pool  (cytosol)
   Genes: PTDSS2
   Evidence: PMID 15052332

21. MAR00647, EC 4.3.1.7
   ethanolamine -> acetaldehyde + H+ + NH3  (cytosol) Closed in the default model.

22. MAR00648, EC 2.7.1.82
   ATP + ethanolamine -> ADP + ethanolamine-phosphate + H+  (cytosol)
   Genes: CHKB or CHKA or ETNK1 or ETNK2
   Evidence: PMID 216713, 9370318

23. MAR00649, EC 3.1.3.75
   ethanolamine-phosphate + H2O -> ethanolamine + Pi  (cytosol)
   Genes: PHOSPHO1
   Evidence: PMID 14983068 Closed in the default model.

24. MAR00651, EC 2.7.7.14
   CTP + ethanolamine-phosphate + H+ -> CDP-ethanolamine + PPi  (cytosol)
   Genes: PCYT2
   Evidence: PMID 8385107

25. MAR00614, EC 2.7.8.1
   1,2-diacylglycerol-LD-PE pool + CDP-ethanolamine -> CMP + H+ + PE-LD pool  (cytosol)
   Genes: CEPT1 or SELENOI
   Evidence: PMID 17132865

26. MAR00642, EC 3.1.4.4
   H2O + PE-LD pool -> ethanolamine + H+ + phosphatidate-LD-PE pool  (cytosol)
   Genes: PLD1 or PLD3 or PLD2 or PLD4
   Evidence: PMID 1869526 Closed in the default model.

27. MAR00598, EC 3.1.3.4
   H2O + phosphatidate-LD-PE pool -> 1,2-diacylglycerol-LD-PE pool + Pi  (cytosol)
   Genes: PLPP1 or LPIN2 or PLPPR2 or PLPPR4 or PLPPR3 or LPIN3 or LPIN1 or PLPP2 or PLPP5 or PLPP3 or PLPP4
   Evidence: PMID 8403799, 9370313

28. MAR00643, EC 3.1.1.4
   H2O + PE-LD pool -> 1-acyl-PE pool + H+ + fatty acid pool  (cytosol)
   Genes: PLA2G10 or PLA2G3 or PLA2G4C or PLA2G4A or PLA2G2D or PLA2G12A or PLA2G5 or PLA2G12B or PLA2G2F or PLA2G4D or PLB1 or PLA2G4F or JMJD7-PLA2G4B or PLA2G1B or PLAAT3 or PLA2G6 or PLA2G2C or PLA2G4E or PLA2G2A or PLA2G2E or PLA2G4B

29. MAR00644, EC 2.3.1.23
   1-acyl-PE pool + acyl-CoA pool -> CoA + PE-LD pool  (cytosol)
   Genes: LPCAT2 or LPCAT3 or LPCAT1 or LPCAT4 Closed in the default model.

30. MAR00653, EC 2.1.1.17
   PE-LD pool + SAM -> H+ + PE-NME-LD pool + SAH  (cytosol)
   Genes: PEMT

31. MAR00654, EC 2.1.1.17
   PE-NME-LD pool + SAM -> H+ + PPE-NME2-LD pool + SAH  (cytosol)
   Genes: PEMT
   Evidence: PMID 12431977

32. MAR00657, EC 2.1.1.17
   PPE-NME2-LD pool + SAM -> H+ + PC-LD pool + SAH  (cytosol)
   Genes: PEMT
   Evidence: PMID 12431977

33. MAR00629, EC 3.1.4.4
   H2O + PC-LD pool -> choline + H+ + phosphatidate-LD-PC pool  (cytosol)
   Genes: PLD1 or PLD3 or PLD2 or PLD4 or PLD6
   Evidence: PMID 10425394, 10818442, 1869526 Closed in the default model.

34. MAR00630, EC 3.1.1.4
   H2O + PC-LD pool -> 2-lysolecithin pool + H+ + fatty acid pool  (cytosol)
   Genes: PLA2G10 or PLA2G3 or PLA2G4C or PLA2G4A or PLA2G2D or PLA2G12A or PLA2G5 or PLA2G12B or PLA2G2F or PLA2G4D or PLB1 or PLA2G4F or JMJD7-PLA2G4B or PLA2G1B or PLAAT3 or PLA2G6 or PLA2G2C or PLA2G4E or PLA2G2A or PLA2G2E or PLA2G4B
   Evidence: PMID 11275266, 14744027, 7356635 Closed in the default model.

35. MAR00632, EC 2.3.1.23
   2-lysolecithin pool + acyl-CoA pool -> CoA + PC-LD pool  (cytosol)
   Genes: LPCAT2 or LPCAT3 or LPCAT1 or LPCAT4

36. MAR00634, EC 2.3.1.43
   cholesterol + PC-LD pool -> 2-lysolecithin pool + cholesterol-ester pool  (cytosol)
   Genes: LCAT
   Evidence: PMID 4335615, 4340992, 9829992 Closed in the default model.

37. MAR00633, EC 3.1.1.5
   2-lysolecithin pool + H2O -> H+ + sn-glycerol-3-PC + fatty acid pool  (cytosol)
   Genes: LYPLA2 or PNPLA6 or PLA2G15 or LGALS13 or CLC or PLA2G4A or LYPLA1 or PNPLA7 or PNPLA8 or PLB1 or ASPG or CLCF1 Closed in the default model.

38. MAR00635, EC 3.1.4.2
   H2O + sn-glycerol-3-PC -> choline + H+ + sn-glycerol-3-phosphate  (cytosol)
   Genes: GPCPD1

39. MAR00483, EC 1.1.5.3
   sn-glycerol-3-phosphate [cytosol] + ubiquinone [mitochondria] -> DHAP [cytosol] + ubiquinol [mitochondria]
   Genes: GPD2
   Evidence: PMID 11955283, 2115809, 2923620, 3338458, 340460, 8401296, 8549872, 8579375, 9171333, 9244403, 9559543

40. MAR00478, EC 1.1.1.94
   DHAP + H+ + NADPH -> NADP+ + sn-glycerol-3-phosphate  (cytosol)
   Genes: GPD1
   Evidence: PMID 16460752 Closed in the default model.

41. MAR00482, EC 1.1.5.3
   FAD + sn-glycerol-3-phosphate -> DHAP + FADH2  (cytosol)
   Genes: GPD2

42. MAR00479, EC 1.1.1.8
   DHAP + H+ + NADH -> NAD+ + sn-glycerol-3-phosphate  (cytosol)
   Genes: GPD1L or GPD1
   Evidence: PMID 17045662, 7772607 Closed in the default model.

43. Phosphatidyl-CMP: Glycerophosphate Phosphatidyltransferase, EC 2.7.8.11
   sn-glycerol-3-phosphate + CDP-diacylglycerol-CL pool -> CMP + H+ + PGP-CL pool  (cytosol)
   Genes: PGS1
   Evidence: PMID 10799718

44. Phosphatidylglycerol Phosphate Phosphatase (Homo Sapiens), EC 3.1.3.27
   H2O + PGP-CL pool -> Pi + PG-CL pool  (cytosol)
   Genes: PTPMT1
   Evidence: PMID 10799718

45. Cardiolipin Synthase (Homo Sapiens), EC 2.3.1.21
   PG-CL pool + CDP-diacylglycerol-CL pool -> CL pool + CMP + H+  (cytosol)
   Genes: CRLS1
   Evidence: PMID 10799718

46. MAR09805, EC 3.1.4.38
   H2O + sn-glycerol-3-PC -> glycerol + H+ + phosphocholine  (cytosol)
   Genes: ENPP6 Closed in the default model.

47. MAR00450, EC 2.7.1.30
   ATP + glycerol -> ADP + H+ + sn-glycerol-3-phosphate  (cytosol)
   Genes: GK5 or GK2 or GK or GK3
   Evidence: PMID 15845384, 6316940

48. Glycerophosphocholine Phosphodiesterase, EC 3.1.4.2
   H2O + sn-glycerol-3-PC -> choline + H+ + Glycerol 2-Phosphate  (cytosol)
   Genes: GPCPD1
   Evidence: PMID 182119, 3829393

49. MAR07597
   alkyl-glycerone-3-phosphate + 2 H+ + NADPH + fatty acid pool -> 2-acyl-1-alkyl-sn-glycero-3-phosphate + H2O + NADP+  (cytosol)

50. MAR00645, EC 3.1.1.5
   1-acyl-PE pool + H2O -> H+ + sn-glycerol-3-PE + fatty acid pool  (cytosol)
   Genes: LYPLA2 or PNPLA6 or PLA2G15 or LGALS13 or CLC or PLA2G4A or LYPLA1 or PNPLA7 or PNPLA8 or PLB1 or ASPG or CLCF1

51. MAR00646, EC 3.1.4.2
   H2O + sn-glycerol-3-PE -> ethanolamine + H+ + sn-glycerol-3-phosphate  (cytosol)
   Genes: GPCPD1

52. MAR00615, EC 2.7.8.1
   1,2-diacylglycerol-LD-PS pool + CDP-ethanolamine -> CMP + H+ + PE-PS-LD pool  (cytosol)
   Genes: CEPT1 or SELENOI
   Evidence: PMID 17132865

53. MAR00616, EC 4.1.1.65
   CO2 + PE-PS-LD pool -> H+ + PS-LD pool  (cytosol)
   Genes: PISD
   Evidence: PMID 15052332, 6859873, 9211308

54. MAR00660, EC 3.1.4.4
   H2O + PS-LD pool -> H+ + phosphatidate-LD-PS pool + serine  (cytosol)
   Genes: PLD1 or PLD3 or PLD2 or PLD4
   Evidence: PMID 11182251

55. MAR00599, EC 3.1.3.4
   H2O + phosphatidate-LD-PS pool -> 1,2-diacylglycerol-LD-PS pool + Pi  (cytosol)
   Genes: PLPP1 or LPIN2 or PLPPR2 or PLPPR4 or PLPPR3 or LPIN3 or LPIN1 or PLPP2 or PLPP5 or PLPP3 or PLPP4
   Evidence: PMID 8403799, 9370313

56. MAR04627, EC 2.1.1.103
   ethanolamine-phosphate + SAM -> H+ + N-methylethanolamine-phosphate + SAH  (cytosol)
   Genes: CYP27A1
   Evidence: PMID 2403362 Closed in the default model.

57. MAR04838, EC 2.1.1.103
   N-methylethanolamine-phosphate + SAM -> 2 H+ + phosphodimethylethanolamine + SAH  (cytosol)
   Genes: CYP27A1
   Evidence: PMID 2403362 Closed in the default model.

58. MAR04839, EC 2.1.1.103
   phosphodimethylethanolamine + SAM -> phosphocholine + SAH  (cytosol)
   Genes: CYP27A1
   Evidence: PMID 2403362 Closed in the default model.

59. MAR00590, EC 2.3.1.51
   1-acylglycerol-3P pool + acyl-CoA pool -> CoA + phosphatidate-LD-PE pool  (cytosol)
   Genes: ABHD5 or AGPAT4 or MBOAT2 or AGPAT5 or AGPAT3 or AGPAT2 or MBOAT1 or LCLAT1 or AGPAT1
   Evidence: PMID 16620771 Closed in the default model.

60. MAR00591, EC 2.3.1.51
   1-acylglycerol-3P pool + acyl-CoA pool -> CoA + phosphatidate-LD-PS pool  (cytosol)
   Genes: ABHD5 or AGPAT4 or MBOAT2 or AGPAT5 or AGPAT3 or AGPAT2 or MBOAT1 or LCLAT1 or AGPAT1
   Evidence: PMID 16620771 Closed in the default model.

61. MAR00592, EC 2.3.1.51
   1-acylglycerol-3P pool + acyl-CoA pool -> CoA + phosphatidate-LD-PI pool  (cytosol)
   Genes: ABHD5 or AGPAT4 or MBOAT2 or AGPAT5 or AGPAT3 or AGPAT2 or MBOAT1 or LCLAT1 or AGPAT1
   Evidence: PMID 16620771 Closed in the default model.

62. MAR00600, EC 3.1.3.4
   H2O + phosphatidate-LD-PI pool -> 1,2-diacylglycerol-LD-PI pool + Pi  (cytosol)
   Genes: PLPP1 or LPIN2 or PLPPR2 or PLPPR4 or PLPPR3 or LPIN3 or LPIN1 or PLPP2 or PLPP5 or PLPP3 or PLPP4
   Evidence: PMID 8403799, 9370313 Closed in the default model.

63. MAR00607, EC 2.7.7.41
   CDP-diacylglycerol-LD-PI pool + PPi <-> CTP + H+ + phosphatidate-LD-PI pool  (cytosol)
   Genes: CDS2 or CDS1
   Evidence: PMID 1330695, 9370329

64. Phosphatidate Cytidylyltransferase, EC 2.7.7.41
   CTP + H+ + phosphatidate-LD-PI pool -> CDP-diacylglycerol-LD-PI pool + PPi  (cytosol)
   Genes: CDS2 or CDS1 Closed in the default model.

65. MAR00610, EC 2.7.8.11
   CDP-diacylglycerol-LD-PI pool + inositol -> CMP + H+ + PI pool  (cytosol)
   Genes: CDIPT
   Evidence: PMID 9370331

66. MAR00593, EC 2.3.1.51
   1-acylglycerol-3P pool + acyl-CoA pool -> CoA + phosphatidate-LD-SM pool  (cytosol)
   Genes: ABHD5 or AGPAT4 or MBOAT2 or AGPAT5 or AGPAT3 or AGPAT2 or MBOAT1 or LCLAT1 or AGPAT1
   Evidence: PMID 16620771

67. MAR00601, EC 3.1.3.4
   H2O + phosphatidate-LD-SM pool -> 1,2-diacylglycerol-LD-SM pool + Pi  (cytosol)
   Genes: PLPP1 or LPIN2 or PLPPR2 or PLPPR4 or PLPPR3 or LPIN3 or LPIN1 or PLPP2 or PLPP5 or PLPP3 or PLPP4
   Evidence: PMID 8403799, 9370313

68. MAR00594, EC 2.3.1.51
   1-acylglycerol-3P-bile-PC pool + acyl-CoA-bile-PC pool -> CoA + phosphatidate-bile-PC pool  (cytosol)
   Genes: ABHD5 or AGPAT4 or MBOAT2 or AGPAT5 or AGPAT3 or AGPAT2 or MBOAT1 or LCLAT1 or AGPAT1
   Evidence: PMID 16620771

69. MAR00602, EC 3.1.3.4
   H2O + phosphatidate-bile-PC pool -> 1,2-diacylglycerol-bile-PC pool + Pi  (cytosol)
   Genes: PLPP1 or LPIN2 or PLPPR2 or PLPPR4 or PLPPR3 or LPIN3 or LPIN1 or PLPP2 or PLPP5 or PLPP3 or PLPP4
   Evidence: PMID 15258914, 17463059

70. MAR00613, EC 2.7.8.11
   CDP-diacylglycerol-LD-PI pool + inositol -> CMP + H+ + PI pool  (endoplasmic reticulum)
   Genes: CDIPT
   Evidence: PMID 9370331

71. MAR07591, EC 1.1.1.2
   NADP+ + 1-acylglycerol-3P pool <-> acylglycerone-phosphate + H+ + NADPH  (cytosol)
   Genes: AKR1A1
   Evidence: PMID 7669785

72. MAR07594, EC 2.5.1.26
   acylglycerone-phosphate + Hydroxy Alkyl Chain -> alkyl-glycerone-3-phosphate + H+ + fatty acid pool  (peroxisome)
   Genes: AGPS

73. MAR07612, EC 3.1.1.47
   2-acetyl-1-alkyl-sn-glycero-3-phosphocholine + H2O -> 1-organyl-2-lyso-sn-glycero-3-phosphocholine + acetate + H+  (extracellular)
   Genes: PLA2G7 Closed in the default model.

74. MAR07755, EC 2.7.1.29
   ATP + glycerone -> ADP + DHAP + H+  (extracellular)
   Genes: TKFC Closed in the default model.

75. MAR08362, EC 2.3.1.6
   acetylcholine + CoA -> acetyl-CoA + choline  (nucleus)
   Genes: CHAT Closed in the default model.

76. MAR08421, EC 3.1.1.7, 3.1.1.8
   acetylcholine + H2O -> acetate + choline + H+  (extracellular)
   Genes: ACHE or BCHE Closed in the default model.

77. MAR08519, EC 3.1.1.47
   2-acetyl-1-alkyl-sn-glycero-3-phosphocholine + H2O -> 1-alkyl-2-lysoglycerol-3-phosphocholine + acetate + H+  (extracellular)
   Genes: PLA2G7 Closed in the default model.

78. MAR08522
   1-radyl-2-acyl-sn-glycero-3-phosphocholine + H2O -> 1-alkyl-2-lysoglycerol-3-phosphocholine + H+ + fatty acid pool  (cytosol)

79. MAR08521
   1-alkyl-2-lysoglycerol-3-phosphocholine + acetyl-CoA -> 2-acetyl-1-alkyl-sn-glycero-3-phosphocholine + CoA  (cytosol)
   Genes: LPCAT2 or LPCAT1 or LPCAT4 Closed in the default model.

80. MAR07611, EC 3.1.1.47
   2-acetyl-1-alkyl-sn-glycero-3-phosphocholine + H2O -> 1-organyl-2-lyso-sn-glycero-3-phosphocholine + acetate + H+  (cytosol)
   Genes: PAFAH1B1 or PAFAH1B3 or PAFAH2 or ASPG or PAFAH1B2 Closed in the default model.

81. MAR07613, EC 2.3.1.67
   1-organyl-2-lyso-sn-glycero-3-phosphocholine + acetyl-CoA -> 2-acetyl-1-alkyl-sn-glycero-3-phosphocholine + CoA  (cytosol)
   Genes: LPCAT2 or LPCAT1 Closed in the default model.

82. MAR08518, EC 3.1.1.47
   2-acetyl-1-alkyl-sn-glycero-3-phosphocholine + H2O -> 1-alkyl-2-lysoglycerol-3-phosphocholine + acetate + H+  (cytosol)
   Genes: PAFAH1B1 or PAFAH1B3 or PAFAH2 or ASPG or PAFAH1B2 Closed in the default model.

83. RE3378C, EC 1.14.14.1
   1-alkyl-2-lysoglycerol-3-phosphocholine + H2O -> choline + H+ + 1-Alkyl-Sn-Glycerol 3-Phosphate  (cytosol) Closed in the default model.

84. RE3039C
   acetyl-CoA + 1-Alkyl-Sn-Glycerol 3-Phosphate <-> CoA + 1-Alkyl-2-Acetyl-Sn-Glycerol 3-Phosphate  (cytosol)

85. Alkylacetylglycerophosphatase, EC 3.1.3.59
   H2O + 1-Alkyl-2-Acetyl-Sn-Glycerol 3-Phosphate <-> 1-alkyl-2-acetyl-sn-glycerol + Pi  (cytosol)
   Evidence: PMID 8786821

86. MAR08523, EC 3.1.4.4
   H2O + PC-LD pool -> choline + H+ + phosphatidate-LD-PC pool  (Golgi apparatus)
   Genes: PLD1 or PLD3 or PLD2 or PLD4 Closed in the default model.

87. Phosphatidate Cytidylyltransferase, EC 2.7.7.41
   CTP + H+ + phosphatidate-LD-PI pool -> PPi + CDP-diacylglycerol-LD-PI pool  (mitochondria)
   Genes: CDS2 or CDS1 Closed in the default model.

88. Diacylglycerol Phosphate Kinase (Homo Sapiens), EC 2.7.1.107
   1,2-diacylglycerol-LD-TAG pool + ATP -> ADP + H+ + phosphatidate-LD-TAG pool  (nucleus)
   Genes: DGKZ or DGKI Closed in the default model.

89. Phosphatidylethanolamine N-Methyltransferase, EC 2.1.1.17
   PE-LD pool + 3 SAM -> 3 H+ + PC-LD pool + 3 SAH  (endoplasmic reticulum)
   Genes: PEMT
   Evidence: PMID 9989271

90. MAR08525, EC 3.1.4.4
   H2O + PC-LD pool -> choline + H+ + phosphatidate-LD-PC pool  (endoplasmic reticulum)
   Genes: PLD1 or PLD3 or PLD2 or PLD4 Closed in the default model.

91. Phosphatidylserine Decarboxylase, EC 4.1.1.65
   H+ + PS-LD pool -> CO2 + PE-LD pool  (mitochondria)
   Genes: PISD
   Evidence: PMID 15052331, 9370338

92. Phosphatidylethanolamine N-Methyltransferase, EC 2.1.1.17
   PE-LD pool + 3 SAM -> 3 H+ + 3 SAH + PC-LD pool  (mitochondria)
   Genes: PEMT
   Evidence: PMID 9989271

93. Choline Phosphatase, EC 3.1.4.4
   H2O + PC-LD pool -> choline + H+ + phosphatidate-LD-PC pool  (mitochondria)
   Genes: PLD1
   Evidence: PMID 11481335, 8530346 Closed in the default model.

94. Alcohol Dehydrogenase (NADP+), EC 1.1.1.2
   alkyl-glycerone-3-phosphate + H+ + NADPH -> NADP+ + 1-Alkyl-Sn-Glycerol 3-Phosphate  (cytosol)
   Genes: AKR1A1
   Evidence: PMID 3615425

Subsystem: Glycerophospholipid metabolism